bsubtilis (hollowjellyfish0405/GEM-Analysis-gapseq-AlphaGEM-Zebrafish): L-phenylalanine degradation V
Organism: an organism or community that the file does not name
5 reactions and 1 gene.

1. 4a-hydroxytetrahydrobiopterin hydro-lyase, EC 4.2.1.96
   4a-Hydroxytetrahydrobiopterin ⇌ H2O + Dihydrobiopterin  (cytosol)

2. 5,6,7,8-tetrahydrobiopterin:NAD+ oxidoreductase, EC 1.5.1.34
   H+ + NADH + Dihydrobiopterin ⇌ NAD + Tetrahydrobiopterin  (cytosol)
   Genes: sp_P49852_P49852

3. 5,6,7,8-tetrahydrobiopterin:NADP+ oxidoreductase, EC 1.5.1.34
   H+ + NADPH + Dihydrobiopterin ⇌ NADP + Tetrahydrobiopterin  (cytosol)
   Genes: sp_P49852_P49852

4. 5,6,7,8-tetrahydropteridine:NAD+ oxidoreductase, EC 1.5.1.34
   NAD + Tetrahydropteridine ⇌ H+ + NADH + Dihydropteridine  (cytosol)
   Genes: sp_P49852_P49852

5. 5,6,7,8-tetrahydropteridine:NADP+ oxidoreductase, EC 1.5.1.34
   NADP + Tetrahydropteridine ⇌ H+ + NADPH + Dihydropteridine  (cytosol)
   Genes: sp_P49852_P49852